AGORA2 Helicobacter pylori R037c: Pyrimidine synthesis
Organism: Helicobacter pylori R037c
9 reactions and 11 genes.
Reactions are grouped by the subsystem they have in other AGORA2 strains.

1. Carbamoyl-Phosphate Synthase (Glutamine-Hydrolysing), EC 6.3.5.5
   2 ATP + L-glutamine + H2O + Bicarbonate → 2 ADP + Carbamoyl phosphate + L-glutamate + 2 H+ + phosphate  (cytoplasm)
   Genes: 1145114.3.1178_1.peg or 1145114.3.1476_4.peg

2. aspartate carbamoyltransferase, EC 2.1.3.2
   L-aspartate + Carbamoyl phosphate → N-Carbamoyl-L-aspartate + H+ + phosphate  (cytoplasm)
   Genes: 1145114.3.588_5.peg

3. Dihydroorotase, EC 3.5.2.3
   (S)-dihydroorotate + H2O ⇌ N-Carbamoyl-L-aspartate + H+  (cytoplasm)
   Genes: 1145114.3.820_6.peg

4. CTP Synthase (Glutamine), EC 6.3.4.2
   ATP + L-glutamine + H2O + UTP → ADP + CTP + L-glutamate + 2 H+ + phosphate  (cytoplasm)
   Genes: 1145114.3.568_19.peg

5. dihydoorotic acid dehydrogenase (quinone8), EC 1.3.5.2
   (S)-dihydroorotate + Ubiquinone-8 → Orotate + Ubiquinol-8  (cytoplasm)
   Genes: 1145114.3.661_7.peg

6. Orotidine-5-phosphate pyrophosphate phosphoribosyltransferase, EC 2.4.2.10
   Orotate + 5-Phospho-alpha-D-ribose 1-diphosphate → Orotidine 5-phosphate + Diphosphate  (cytoplasm)
   Genes: 1145114.3.1499_13.peg

7. Orotidine-5-Phosphate Decarboxylase, EC 4.1.1.23
   H+ + Orotidine 5-phosphate → CO2 + UMP  (cytoplasm)
   Genes: 1145114.3.227_14.peg

8. dihydroorotic acid (menaquinone-8), EC 1.3.5.2
   (S)-dihydroorotate + Menaquinone 8 → Menaquinol 8 + Orotate  (cytoplasm)
   Genes: 1145114.3.661_7.peg

9. yUMP synthetase, EC 4.2.1.70
   alpha-D-Ribose 5-phosphate + uracil ⇌ H2O + Pseudouridine 5-phosphate  (cytoplasm)
   Genes: (OUK_RS08550 and unknown genes and OUK_RS03005 and unknown gene and OUK_RS07045 and unknown genes

Genes: 1145114.3.588_5.peg, 1145114.3.1178_1.peg, 1145114.3.1476_4.peg, 1145114.3.568_19.peg, 1145114.3.661_7.peg, 1145114.3.820_6.peg, 1145114.3.227_14.peg, 1145114.3.1499_13.peg, OUK_RS08550, OUK_RS03005, OUK_RS07045